poly(3-O-beta-D-glucopyranosyl-N-acetylgalactosamine 1-phosphate) wall teichoic acid biosynthesis in an organism or community that the file does not name
Subsystem of Oscillatoria-nigro-viridis (paromita98/RECONSTRUCTION-OF-GENOME-SCALE-METABOLIC-MODEL), a genome-scale metabolic model of an organism or community that the file does not name. It holds 4 reactions and 10 genes.

1. ATP phosphohydrolase (protein-secreting) (rxn00062_c0), EC 7.1.2.2, 3.6.3.14
   H2O + ATP → Phosphate + H+ + ADP  (cytosol)
   Genes: (NC_019729_1_1818653_1817271 and NC_019729_1_2133507_2134922) or NC_019729_1_2067097_2065625 or NC_019729_1_3530914_3530168 or NC_019729_1_3712547_3711777 or NC_019729_1_4109895_4111391 or NC_019729_1_4946256_4947989 or NC_019729_1_5231534_5232694 or NC_019729_1_5794789_5793719
   KEGG R00086; MetaNetX MNXR96131

2. UDP-N-acetyl-D-glucosamine 2-epimerase (rxn00292_c0), EC 5.1.3.14
   H2O + UDP-N-acetylglucosamine → UDP + N-Acetyl-D-mannosamine  (cytosol)
   Genes: NC_019729_1_2467256_2468347
   KEGG R00414; MetaNetX MNXR105025

3. UDP-N-acetyl-D-glucosamine 2-epimerase (rxn00297_c0), EC 5.1.3.14
   UDP-N-acetylglucosamine ⇌ UDP-N-acetyl-D-mannosamine  (cytosol)
   Genes: NC_019729_1_2467256_2468347
   MetaNetX MNXR105024

4. N-acetyl-D-mannosamine N-acetylmannosaminohydrolase (rxn01953_c0), EC 5.1.3.14
   H2O + UDP-N-acetyl-D-mannosamine → UDP + N-Acetyl-D-mannosamine  (cytosol)
   Genes: NC_019729_1_2467256_2468347
   MetaNetX MNXR107680